E3R11_ (sirno/niche_expansion_data): Methylglyoxal Metabolism
Organism: an organism or community that the file does not name
4 reactions and 5 genes.
The model file names no subsystems; reactions are grouped by the subsystem or pathway that their identifiers have in BiGG, VMH, KEGG or MetaCyc, so a group may be only a fragment of its pathway.

reaction | equation | compartment | EC | gene rule | PMID
MGSA: Methylglyoxal synthase | Dihydroxyacetone phosphate -> Methylglyoxal + Phosphate | cytosol | 4.2.3.3 | SEED_fig_6666666_304737_peg_4126 (can also be spontaneous) | -
ALR2: Aldose reductase (methylglyoxal) | H+ + Methylglyoxal + NADPH -> Acetol + NADP+ | cytosol | 1.1.1.- | SEED_fig_6666666_304737_peg_2937 | -
LGTHL: Lactoylglutathione lyase | Reduced glutathione + Methylglyoxal -> (R)-S-Lactoylglutathione | cytosol | 4.4.1.5 | SEED_fig_6666666_304737_peg_3718 | -
GLYOX: Hydroxyacylglutathione hydrolase | H2O + (R)-S-Lactoylglutathione -> Reduced glutathione + H+ + D-Lactate | cytosol | 3.1.2.6 | SEED_fig_6666666_304737_peg_2023 or SEED_fig_6666666_304737_peg_2410 | -

Genes: SEED_fig_6666666_304737_peg_2937, SEED_fig_6666666_304737_peg_2023, SEED_fig_6666666_304737_peg_2410, SEED_fig_6666666_304737_peg_3718, SEED_fig_6666666_304737_peg_4126